One subsystem of Lplantarum.tcds.top4.gramPosN.cim8.manual (NoraBeier/cAAMsGEMs_of_SIHUMIx), a genome-scale metabolic model of an organism or community that the file does not name: 62 reactions and 47 genes.
The model file names no subsystems; reactions are grouped by the subsystem or pathway that their identifiers have in BiGG, VMH, KEGG or MetaCyc, so a group may be only a fragment of its pathway.

1. 4-amino-4-deoxychorismate synthase, EC 2.6.1.85
   Chorismate + L-Glutamine -> 4-amino-4-deoxychorismate + L-Glutamate  (cytosol)
   Genes: lcl_CP039121_1_prot_QMW82923_1_1438
   Rhea 11672, 11673; KEGG R01716; MetaNetX MNXR95440

2. 4-aminobenzoate synthase, EC 4.1.3.38
   4-amino-4-deoxychorismate -> 4-Aminobenzoate + H+ + Pyruvate  (cytosol)
   Genes: lcl_CP039121_1_prot_QMW82843_1_1356
   Rhea 16201, 16202; KEGG R05553; MetaNetX MNXR95436

3. Dihydropteroate synthase, EC 2.5.1.15
   4-Aminobenzoate + 6-hydroxymethyl-dihydropterin pyrophosphate -> Dihydropteroate + Diphosphate  (cytosol)
   Rhea 19949, 19950; KEGG R03067; MetaNetX MNXR140085

4. Dihydrofolate synthase, EC 6.3.2.12, 6.3.2.17
   ATP + Dihydropteroate + L-Glutamate -> ADP + 7,8-Dihydrofolate + H+ + Phosphate  (cytosol)
   Genes: lcl_CP039121_1_prot_QMW81871_1_317 or lcl_CP039121_1_prot_QMW83461_1_2008
   Rhea 23584, 23585; KEGG R02237; MetaNetX MNXR140043

5. Dihydrofolate reductase, EC 1.5.1.3
   7,8-Dihydrofolate + H+ + NADPH <-> NADP+ + 5,6,7,8-Tetrahydrofolate  (cytosol)
   Genes: lcl_CP039121_1_prot_QMW83101_1_1626
   Rhea 15009, 15010; KEGG R00939; MetaNetX MNXR97401

6. 1-deoxy-D-xylulose 5-phosphate synthase, EC 2.2.1.7
   Glyceraldehyde 3-phosphate + H+ + Pyruvate -> CO2 + 1-deoxy-D-xylulose 5-phosphate  (cytosol)
   Genes: lcl_CP039121_1_prot_QMW82407_1_882
   Rhea 12605, 12606; KEGG R05636; MetaNetX MNXR97831

7. 1-deoxy-D-xylulose reductoisomerase, EC 1.1.1.267
   1-deoxy-D-xylulose 5-phosphate + H+ + NADPH -> 2-C-methyl-D-erythritol 4-phosphate + NADP+  (cytosol)
   Rhea 13717, 13718; KEGG R05688; MetaNetX MNXR97830

8. Thiazole phosphate synthesis
   ATP + L-Cysteine + 1-deoxy-D-xylulose 5-phosphate + L-Tyrosine -> 4-Hydroxy-benzyl alcohol + 4-Methyl-5-(2-phosphoethyl)-thiazole + L-Alanine + AMP + CO2 + H2O + H+ + Diphosphate  (cytosol)
   MetaNetX MNXR104858

9. Thiamine-phosphate diphosphorylase, EC 2.5.1.3
   2-Methyl-4-amino-5-hydroxymethylpyrimidine diphosphate + 4-Methyl-5-(2-phosphoethyl)-thiazole + H+ -> Diphosphate + Thiamin monophosphate  (cytosol)
   Genes: lcl_CP039121_1_prot_QMW84363_1_2964
   Rhea 22328, 22329; KEGG R03223; MetaNetX MNXR104908

10. Thiamine-phosphate kinase, EC 2.7.4.16
   ATP + Thiamin monophosphate -> ADP + Thiamine diphosphate  (cytosol)
   Rhea 15913, 15914; KEGG R00617; MetaNetX MNXR104907

11. Thiamin pyrophosphatase, EC 3.6.1.-, 3.6.1.15
   H2O + Thiamine diphosphate -> H+ + Phosphate + Thiamin monophosphate  (cytosol)
   Genes: lcl_CP039121_1_prot_QMW83810_1_2378
   Rhea 27998, 27999; KEGG R00615; MetaNetX MNXR104756

12. S-adenosylmethione:2-demethylmenaquinone methyltransferase
   2-Demethylmenaquinone 8 + S-Adenosyl-L-methionine -> S-Adenosyl-L-homocysteine + H+ + Menaquinone 8  (cytosol)
   MetaNetX MNXR95823

13. L-aspartate oxidase
   L-Aspartate + Menaquinone 8 -> H+ + Iminoaspartate + Menaquinol 8  (cytosol)
   Rhea 29191, 29192; MetaNetX MNXR96092

14. Quinolinate synthase, EC 2.5.1.72
   Dihydroxyacetone phosphate + Iminoaspartate -> 2 H2O + Phosphate + Quinolinate  (cytosol)
   Rhea 25888, 25889; KEGG R04292; MetaNetX MNXR103400

15. Nicotinate-nucleotide diphosphorylase (carboxylating), EC 2.4.2.19
   2 H+ + 5-Phospho-alpha-D-ribose 1-diphosphate + Quinolinate -> CO2 + Nicotinate D-ribonucleotide + Diphosphate  (cytosol)
   Rhea 12733, 12734; KEGG R03348; MetaNetX MNXR101980

16. 5-amino-6-(5-phosphoribosylamino)uracil reductase, EC 1.1.1.193
   5-Amino-6-(5'-phosphoribosylamino)uracil + H+ + NADPH -> 5-Amino-6-(5'-phosphoribitylamino)uracil + NADP+  (cytosol)
   Genes: lcl_CP039121_1_prot_QMW82764_1_1276
   Rhea 17845, 17846; KEGG R03458; MetaNetX MNXR95898

17. Pyrimidine phosphatase, EC 3.1.3.-, 3.1.3.104
   5-Amino-6-(5'-phosphoribitylamino)uracil + H2O -> 4-(1-D-Ribitylamino)-5-aminouracil + Phosphate  (cytosol)
   Genes: lcl_CP039121_1_prot_QMW84138_1_2725
   Rhea 25197, 25198; KEGG R07280; MetaNetX MNXR96145

18. Riboflavin synthase, EC 2.5.1.78, 2.5.1.9
   4-(1-D-Ribitylamino)-5-aminouracil + 3,4-dihydroxy-2-butanone 4-phosphate -> 6,7-Dimethyl-8-(1-D-ribityl)lumazine + 2 H2O + Phosphate  (cytosol)
   Genes: lcl_CP039121_1_prot_QMW82765_1_1277 or (lcl_CP039121_1_prot_QMW82765_1_1277 and lcl_CP039121_1_prot_QMW82767_1_1279)
   KEGG R04457; MetaNetX MNXR97501

19. Riboflavin synthase, EC 2.5.1.9
   2 6,7-Dimethyl-8-(1-D-ribityl)lumazine -> 4-(1-D-Ribitylamino)-5-aminouracil + Riboflavin  (cytosol)
   Genes: lcl_CP039121_1_prot_QMW82765_1_1277 or (lcl_CP039121_1_prot_QMW82765_1_1277 and lcl_CP039121_1_prot_QMW82767_1_1279)
   Rhea 20772, 20773; KEGG R00066; MetaNetX MNXR103430

20. Riboflavin kinase, EC 2.7.1.26
   ATP + Riboflavin -> ADP + FMN + H+  (cytosol)
   Genes: lcl_CP039121_1_prot_QMW83228_1_1756
   Rhea 14357, 14358; KEGG R00549; MetaNetX MNXR103429

21. FMN adenylyltransferase, EC 2.7.7.2
   ATP + FMN + H+ -> FAD + Diphosphate  (cytosol)
   Genes: lcl_CP039121_1_prot_QMW83228_1_1756
   Rhea 17237, 17238; KEGG R00161; MetaNetX MNXR95501

22. FMN reductase, EC 1.5.1.-, 1.5.1.36, 1.5.1.39, 1.5.1.41, 1.5.1.42
   FMN + H+ + NADH -> Reduced FMN + NAD+  (cytosol)
   Genes: lcl_CP039121_1_prot_QMW84341_1_2939
   Rhea 21620, 21621; KEGG R05705; MetaNetX MNXR99607

23. 4-(cytidine 5'-diphospho)-2-C-methyl-D-erythritol kinase, EC 2.7.1.148
   4-(cytidine 5'-diphospho)-2-C-methyl-D-erythritol + ATP -> 2-phospho-4-(cytidine 5'-diphospho)-2-C-methyl-D-erythritol + ADP + H+  (cytosol)
   Genes: lcl_CP039121_1_prot_QMW84085_1_2670
   Rhea 18437, 18438; KEGG R05634; MetaNetX MNXR96558

24. 2-C-methyl-D-erythritol 2,4-cyclodiphosphate synthase, EC 4.6.1.12
   2-phospho-4-(cytidine 5'-diphospho)-2-C-methyl-D-erythritol -> 2-C-methyl-D-erythritol 2,4-cyclodiphosphate + CMP  (cytosol)
   Rhea 23864, 23865; KEGG R05637; MetaNetX MNXR101424

25. 3,4-Dihydroxy-2-butanone-4-phosphate synthase, EC 4.1.99.12
   D-Ribulose 5-phosphate -> 3,4-dihydroxy-2-butanone 4-phosphate + Formate + H+  (cytosol)
   Genes: lcl_CP039121_1_prot_QMW82766_1_1278
   KEGG R07281; MetaNetX MNXR97178

26. 1-hydroxy-2-methyl-2-(E)-butenyl 4-diphosphate reductase (dmpp), EC 1.17.1.2
   1-hydroxy-2-methyl-2-(E)-butenyl 4-diphosphate + H+ + NADH -> Dimethylallyl diphosphate + H2O + NAD+  (cytosol)
   Genes: lcl_CP039121_1_prot_QMW83112_1_1637
   MetaNetX MNXR97524

27. Dimethylallyltranstransferase, EC 2.5.1.1
   Dimethylallyl diphosphate + Isopentenyl diphosphate -> Geranyl diphosphate + Diphosphate  (cytosol)
   Genes: lcl_CP039121_1_prot_QMW82882_1_1395
   Rhea 22408, 22409; KEGG R01658; MetaNetX MNXR97512

28. Geranyltranstransferase, EC 2.5.1.10
   Geranyl diphosphate + Isopentenyl diphosphate -> Farnesyl diphosphate + Diphosphate  (cytosol)
   Genes: lcl_CP039121_1_prot_QMW82882_1_1395
   Rhea 19361, 19362; KEGG R02003; MetaNetX MNXR99634

29. Octaprenyl pyrophosphate synthase, EC 2.5.1.90
   Farnesyl diphosphate + 5 Isopentenyl diphosphate -> All-trans-Octaprenyl diphosphate + 5 Diphosphate  (cytosol)
   Rhea 27798, 27799; KEGG R09248; MetaNetX MNXR102153

30. Isopentenyl-diphosphate D-isomerase, EC 5.3.3.2
   Isopentenyl diphosphate <-> Dimethylallyl diphosphate  (cytosol)
   Genes: lcl_CP039121_1_prot_QMW82995_1_1511
   Rhea 23284, 23285; KEGG R01123; MetaNetX MNXR100796

31. 2-dehydropantoate 2-reductase, EC 1.1.1.169
   2-Dehydropantoate + H+ + NADPH -> NADP+ + (R)-Pantoate  (cytosol)
   Genes: lcl_CP039121_1_prot_QMW82272_1_742 or lcl_CP039121_1_prot_QMW82455_1_935 or lcl_CP039121_1_prot_QMW84179_1_2771
   Rhea 16233, 16234; KEGG R02472; MetaNetX MNXR97779

32. Glutamyl-tRNA reductase, EC 1.2.1.70
   L-Glutamyl-tRNA(Glu) + H+ + NADPH -> L-Glutamate 1-semialdehyde + NADP+ + TRNA (Glu)  (cytosol)
   KEGG R04109; MetaNetX MNXR100294

33. GSEALD
   L-Glutamate 1-semialdehyde + H2O + NADP+ -> L-Glutamate + 2 H+ + NADPH  (cytosol)

34. Glutathione oxidoreductase, EC 1.8.1.7
   Oxidized glutathione + H+ + NADPH <-> 2 Reduced glutathione + NADP+  (cytosol)
   Genes: lcl_CP039121_1_prot_QMW81894_1_341 or lcl_CP039121_1_prot_QMW84154_1_2745
   Rhea 11740, 11741; KEGG R00115; MetaNetX MNXR100098

35. GTP cyclohydrolase I, EC 3.5.4.16
   GTP + H2O -> 2-Amino-4-hydroxy-6-(erythro-1,2,3-trihydroxypropyl)dihydropteridine triphosphate + Formate + H+  (cytosol)
   Genes: lcl_CP039121_1_prot_QMW81870_1_316
   Rhea 17473, 17474; KEGG R00424; MetaNetX MNXR100453

36. Dihydroneopterin triphosphate pyrophosphatase, EC 3.6.1.67
   2-Amino-4-hydroxy-6-(erythro-1,2,3-trihydroxypropyl)dihydropteridine triphosphate + H2O -> Dihydroneopterin monophosphate + H+ + Diphosphate  (cytosol)
   Genes: lcl_CP039121_1_prot_QMW83042_1_1563 or lcl_CP039121_1_prot_QMW83115_1_1640 or lcl_CP039121_1_prot_QMW83776_1_2344
   Rhea 25302, 25303; KEGG R04638; MetaNetX MNXR97680

37. Dihydroneopterin monophosphate dephosphorylase, EC 3.6.1.-
   Dihydroneopterin monophosphate + H2O -> Dihydroneopterin + Phosphate  (cytosol)
   Genes: lcl_CP039121_1_prot_QMW83115_1_1640
   Rhea 25306, 25307; KEGG R04621; MetaNetX MNXR126238

38. Dihydroneopterin aldolase reversible, EC 4.1.2.25
   Dihydroneopterin <-> 6-hydroxymethyl dihydropterin + Glycolaldehyde  (cytosol)
   Genes: lcl_CP039121_1_prot_QMW81698_1_127
   Rhea 10540, 10541; KEGG R03504; MetaNetX MNXR125603

39. 6-hydroxymethyl-dihydropterin pyrophosphokinase, EC 2.7.6.3
   6-hydroxymethyl dihydropterin + ATP -> 6-hydroxymethyl-dihydropterin pyrophosphate + AMP + H+  (cytosol)
   Genes: lcl_CP039121_1_prot_QMW81869_1_315
   Rhea 11412, 11413; KEGG R03503; MetaNetX MNXR100694

40. GTP diphosphokinase, EC 2.7.6.5
   ATP + GTP -> AMP + Guanosine 3'-diphosphate 5'-triphosphate + H+  (cytosol)
   Genes: lcl_CP039121_1_prot_QMW83210_1_1737
   Rhea 22088, 22089; KEGG R00429; MetaNetX MNXR100457

41. Guanosine 3'-diphosphate 5'-triphosphate 3'-diphosphatase, EC 3.1.7.2
   Guanosine 3'-diphosphate 5'-triphosphate + H2O -> GTP + Diphosphate  (cytosol)
   Rhea 33055, 33056; MetaNetX MNXR100094

42. Hydroxyethylthiazole kinase, EC 2.7.1.50
   4-Methyl-5-(2-hydroxyethyl)-thiazole + ATP -> 4-Methyl-5-(2-phosphoethyl)-thiazole + ADP + H+  (cytosol)
   Genes: lcl_CP039121_1_prot_QMW84364_1_2966
   Rhea 24212, 24213; KEGG R04448; MetaNetX MNXR100611

43. Hydroxymethylpyrimidine kinase (ATP), EC 2.7.1.49
   4-Amino-5-hydroxymethyl-2-methylpyrimidine + ATP -> 4-Amino-2-methyl-5-phosphomethylpyrimidine + ADP + H+  (cytosol)
   Genes: lcl_CP039121_1_prot_QMW84553_1_2965
   MetaNetX MNXR143164

44. Phosphomethylpyrimidine kinase, EC 2.7.4.7
   4-Amino-2-methyl-5-phosphomethylpyrimidine + ATP -> 2-Methyl-4-amino-5-hydroxymethylpyrimidine diphosphate + ADP  (cytosol)
   Genes: lcl_CP039121_1_prot_QMW84553_1_2965
   MetaNetX MNXR143305

45. 2-Methyl-4-amino-5-hydroxymethylpyrimidine diphosphatase
   2-Methyl-4-amino-5-hydroxymethylpyrimidine diphosphate + H2O -> 4-Amino-2-methyl-5-phosphomethylpyrimidine + H+ + Phosphate  (cytosol)
   Genes: lcl_CP039121_1_prot_QMW83810_1_2378
   MetaNetX MNXR142616

46. 1-hydroxy-2-methyl-2-(E)-butenyl 4-diphosphate reductase (ipdp), EC 1.17.1.2
   1-hydroxy-2-methyl-2-(E)-butenyl 4-diphosphate + H+ + NADH -> H2O + Isopentenyl diphosphate + NAD+  (cytosol)
   Genes: lcl_CP039121_1_prot_QMW83112_1_1637
   MetaNetX MNXR100874

47. Lipoyl-adenylate protein ligase
   Lipoyl-AMP -> AMP + Lipoate (protein bound)  (cytosol)
   Genes: lcl_CP039121_1_prot_QMW82318_1_789 or lcl_CP039121_1_prot_QMW82386_1_859
   MetaNetX MNXR101080

48. L threonine kinase, EC 2.7.1.177
   ATP + L-Threonine -> ADP + H+ + L-Threonine O-3-phosphate  (cytosol)
   Genes: lcl_CP039121_1_prot_QMW82898_1_1411
   Rhea 33707, 33708; KEGG R06531; MetaNetX MNXR101251

49. NAD diphosphatase, EC 3.6.1.22, 3.6.1.9
   H2O + NAD+ -> AMP + 2 H+ + NMN  (cytosol)
   Genes: lcl_CP039121_1_prot_QMW82003_1_456 or lcl_CP039121_1_prot_QMW82165_1_626
   Rhea 11800, 11801; KEGG R00103; MetaNetX MNXR101861

50. Nicotinamide-nucleotide adenylyltransferase, EC 2.7.7.1, 2.7.7.18
   ATP + H+ + NMN -> NAD+ + Diphosphate  (cytosol)
   Genes: lcl_CP039121_1_prot_QMW82820_1_1332
   Rhea 21360, 21361; KEGG R00137; MetaNetX MNXR95841

51. NAD kinase, EC 2.7.1.23
   ATP + NAD+ -> ADP + H+ + NADP+  (cytosol)
   Genes: lcl_CP039121_1_prot_QMW83382_1_1922
   Rhea 18629, 18630; KEGG R00104; MetaNetX MNXR101882

52. NAD synthase (nh3), EC 6.3.1.5, 6.3.5.1
   ATP + Deamino-NAD+ + Ammonium -> AMP + H+ + NAD+ + Diphosphate  (cytosol)
   Genes: lcl_CP039121_1_prot_QMW84008_1_2587
   Rhea 21188, 21189; KEGG R00189; MetaNetX MNXR101897

53. Nicotinamidase, EC 3.5.1.19
   H2O + Nicotinamide -> Nicotinate + Ammonium  (cytosol)
   Genes: lcl_CP039121_1_prot_QMW82406_1_881
   Rhea 14545, 14546; KEGG R01268; MetaNetX MNXR101977

54. Nicotinic acid mononucleotide pyrophosphorylase, EC 6.3.4.21
   ATP + H2O + Nicotinate + 5-Phospho-alpha-D-ribose 1-diphosphate -> ADP + Nicotinate D-ribonucleotide + Phosphate + Diphosphate  (cytosol)
   Genes: lcl_CP039121_1_prot_QMW82286_1_756
   Rhea 36163, 36164; KEGG R01724; MetaNetX MNXR101909

55. Pantothenate kinase, EC 2.7.1.33
   ATP + (R)-Pantothenate -> D-4'-Phosphopantothenate + ADP + H+  (cytosol)
   Genes: lcl_CP039121_1_prot_QMW83772_1_2340
   Rhea 16373, 16374; KEGG R03018; MetaNetX MNXR103050

56. Phosphopantothenoylcysteine decarboxylase, EC 4.1.1.36
   N-((R)-4-Phosphopantothenoyl)-L-cysteine + H+ -> CO2 + Pantetheine 4'-phosphate  (cytosol)
   Genes: lcl_CP039121_1_prot_QMW82893_1_1406
   Rhea 16793, 16794; KEGG R03269; MetaNetX MNXR103098

57. Pantetheine-phosphate adenylyltransferase, EC 2.7.7.3
   ATP + H+ + Pantetheine 4'-phosphate -> Dephospho-CoA + Diphosphate  (cytosol)
   Genes: lcl_CP039121_1_prot_QMW83314_1_1849
   Rhea 19801, 19802; KEGG R03035; MetaNetX MNXR95892

58. Dephospho-CoA kinase, EC 2.7.1.24
   ATP + Dephospho-CoA -> ADP + CoA + H+  (cytosol)
   Genes: lcl_CP039121_1_prot_QMW82802_1_1314
   Rhea 18245, 18246; KEGG R00130; MetaNetX MNXR97762

59. Isochorismate synthase, EC 5.4.4.2
   Chorismate <-> Isochorismate  (cytosol)
   Rhea 18985, 18986; KEGG R01717; MetaNetX MNXR100784

60. O-succinylbenzoate-CoA synthase, EC 4.2.1.113
   2-Succinyl-6-hydroxy-2,4-cyclohexadiene-1-carboxylate -> H2O + O-Succinylbenzoate  (cytosol)
   Rhea 10196, 10197; KEGG R04031; MetaNetX MNXR108605

61. O-succinylbenzoate-CoA ligase, EC 6.2.1.26
   ATP + CoA + O-Succinylbenzoate -> AMP + Diphosphate + O-Succinylbenzoyl-CoA  (cytosol)
   Rhea 17009, 17010; KEGG R04030; MetaNetX MNXR104612

62. Naphthoate synthase, EC 4.1.3.36
   O-Succinylbenzoyl-CoA -> CoA + 1,4-Dihydroxy-2-naphthoate  (cytosol)
   Rhea 15525, 15526; KEGG R04150; MetaNetX MNXR102012

Genes: lcl_CP039121_1_prot_QMW83810_1_2378, lcl_CP039121_1_prot_QMW82843_1_1356, lcl_CP039121_1_prot_QMW82923_1_1438, lcl_CP039121_1_prot_QMW82764_1_1276, lcl_CP039121_1_prot_QMW84085_1_2670, lcl_CP039121_1_prot_QMW82766_1_1278, lcl_CP039121_1_prot_QMW83101_1_1626, lcl_CP039121_1_prot_QMW81871_1_317, lcl_CP039121_1_prot_QMW83461_1_2008, lcl_CP039121_1_prot_QMW81698_1_127, lcl_CP039121_1_prot_QMW82882_1_1395, lcl_CP039121_1_prot_QMW83112_1_1637, lcl_CP039121_1_prot_QMW83115_1_1640, lcl_CP039121_1_prot_QMW83042_1_1563, lcl_CP039121_1_prot_QMW83776_1_2344, lcl_CP039121_1_prot_QMW82802_1_1314, lcl_CP039121_1_prot_QMW82272_1_742, lcl_CP039121_1_prot_QMW82455_1_935, lcl_CP039121_1_prot_QMW84179_1_2771, lcl_CP039121_1_prot_QMW82407_1_882, lcl_CP039121_1_prot_QMW83228_1_1756, lcl_CP039121_1_prot_QMW84341_1_2939, lcl_CP039121_1_prot_QMW81894_1_341, lcl_CP039121_1_prot_QMW84154_1_2745, lcl_CP039121_1_prot_QMW81870_1_316, lcl_CP039121_1_prot_QMW83210_1_1737, lcl_CP039121_1_prot_QMW84364_1_2966, lcl_CP039121_1_prot_QMW84553_1_2965, lcl_CP039121_1_prot_QMW81869_1_315, lcl_CP039121_1_prot_QMW82995_1_1511, lcl_CP039121_1_prot_QMW82318_1_789, lcl_CP039121_1_prot_QMW82386_1_859, lcl_CP039121_1_prot_QMW82898_1_1411, lcl_CP039121_1_prot_QMW82003_1_456, lcl_CP039121_1_prot_QMW82165_1_626, lcl_CP039121_1_prot_QMW83382_1_1922, lcl_CP039121_1_prot_QMW84008_1_2587, lcl_CP039121_1_prot_QMW82286_1_756, lcl_CP039121_1_prot_QMW82820_1_1332, lcl_CP039121_1_prot_QMW82406_1_881, lcl_CP039121_1_prot_QMW84138_1_2725, lcl_CP039121_1_prot_QMW83772_1_2340, lcl_CP039121_1_prot_QMW82893_1_1406, lcl_CP039121_1_prot_QMW83314_1_1849, lcl_CP039121_1_prot_QMW82765_1_1277, lcl_CP039121_1_prot_QMW82767_1_1279, lcl_CP039121_1_prot_QMW84363_1_2964

Subsystem: Cofactor and Prosthetic Group Biosynthesis